Glycerophospholipid metabolism in Saccharomyces cerevisiae S288C (part 1 of 2)
Subsystem of tarmod3 (hongzhonglu/AlphaGEM), a genome-scale metabolic model of Saccharomyces cerevisiae S288C. It holds 243 reactions and 36 genes.

1. ethanolamine kinase, EC 2.7.1.32, 2.7.1.82
   ATP + ethanolamine => ADP + H+ + O-phosphoethanolamine  (cytosol)
   Genes: Q10276
   Evidence: PMID 9506987
   KEGG R01468; MetaNetX MNXR97969

2. phosphoethanolamine cytidyltransferase, EC 2.7.7.14
   CTP + H+ + O-phosphoethanolamine => CDP-ethanolamine + diphosphate  (cytosol)
   Genes: Q9UTI6
   KEGG R02038; MetaNetX MNXR102498

3. glycerol-3-phosphate dehydrogenase (NAD), EC 1.1.1.8
   dihydroxyacetone phosphate + H+ + NADH => glycerol 3-phosphate + NAD  (cytosol)
   Genes: Q09845 or P21696
   Evidence: PMID 8196651
   KEGG R00842; MetaNetX MNXR99876

4. glycerophosphodiester phosphodiesterase (glycerophosphocholine), EC 3.1.4.46
   H2O + sn-glycero-3-phosphocholine => choline + glycerol 3-phosphate + H+  (cytosol)
   Genes: Q9C104
   Evidence: PMID 16141200
   KEGG R01030; MetaNetX MNXR100410

5. choline kinase, EC 2.7.1.32
   ATP + choline => ADP + choline phosphate + H+  (cytosol)
   Genes: Q10276
   Evidence: PMID 10329685
   KEGG R01021; MetaNetX MNXR96702

6. choline phosphate cytididyltransferase, EC 2.7.7.15
   choline phosphate + CTP + H+ => CDP-choline + diphosphate  (cytosol)
   Genes: O74975
   KEGG R01890; MetaNetX MNXR96686

7. acyl dhap reductase (16:0), ER membrane, EC 1.1.1.101
   H+ + NADPH + acylglycerone phosphate (16:0) => NADP(+) + 1-acyl-sn-glycerol 3-phosphate (16:0)  (erm)
   Genes: O74628 or Q09851
   Evidence: PMID 22345606

8. acyl dhap reductase (16:1), ER membrane, EC 1.1.1.101
   H+ + NADPH + acylglycerone phosphate (16:1) => NADP(+) + 1-acyl-sn-glycerol 3-phosphate (16:1)  (erm)
   Genes: O74628 or Q09851
   Evidence: PMID 22345606

9. acyl dhap reductase (18:0), ER membrane, EC 1.1.1.101
   H+ + NADPH + acylglycerone phosphate (18:0) => NADP(+) + 1-acyl-sn-glycerol 3-phosphate (18:0)  (erm)
   Genes: O74628 or Q09851
   Evidence: PMID 22345606

10. acyl dhap reductase (18:1), ER membrane, EC 1.1.1.101
   H+ + NADPH + acylglycerone phosphate (18:1) => NADP(+) + 1-acyl-sn-glycerol 3-phosphate (18:1)  (erm)
   Genes: O74628 or Q09851
   Evidence: PMID 22345606

11. acyl dhap reductase (16:0), lipid particle, EC 1.1.1.101
   H+ + acylglycerone phosphate (16:0) + NADPH => 1-acyl-sn-glycerol 3-phosphate (16:0) + NADP(+)  (lp)
   Genes: O74628 or Q09851
   Evidence: PMID 22345606

12. acyl dhap reductase (16:1), lipid particle, EC 1.1.1.101
   H+ + acylglycerone phosphate (16:1) + NADPH => 1-acyl-sn-glycerol 3-phosphate (16:1) + NADP(+)  (lp)
   Genes: O74628 or Q09851
   Evidence: PMID 22345606

13. acyl dhap reductase (18:0), lipid particle, EC 1.1.1.101
   H+ + acylglycerone phosphate (18:0) + NADPH => 1-acyl-sn-glycerol 3-phosphate (18:0) + NADP(+)  (lp)
   Genes: O74628 or Q09851
   Evidence: PMID 22345606

14. acyl dhap reductase (18:1), lipid particle, EC 1.1.1.101
   H+ + acylglycerone phosphate (18:1) + NADPH => 1-acyl-sn-glycerol 3-phosphate (18:1) + NADP(+)  (lp)
   Genes: O74628 or Q09851
   Evidence: PMID 22345606

15. CDP-diacylglycerol synthase (1-16:0, 2-16:1), mitochondrial membrane, EC 2.7.7.41
   phosphatidate (1-16:0, 2-16:1) + CTP + H+ <=> diphosphate + CDP-diacylglycerol (1-16:0, 2-16:1)  (mitochondrial membrane)
   Genes: Q9P381
   Evidence: PMID 22345606

16. phosphatidylglycerolphosphate synthase (1-16:0, 2-16:1), mitochondrial membrane, EC 2.7.8.5
   CDP-diacylglycerol (1-16:0, 2-16:1) + glycerol 3-phosphate => CMP + 3-(3-sn-phosphatidyl)-sn-glycerol 1-phosphate (1-16:0, 2-16:1)  (mitochondrial membrane)
   Genes: Q9HDW1
   Evidence: PMID 22345606
   Note: model.S(1588,1228) curated (PR #222)

17. PGP phosphatase (1-16:0, 2-16:1), mitochondrial membrane, EC 3.1.3.27
   3-(3-sn-phosphatidyl)-sn-glycerol 1-phosphate (1-16:0, 2-16:1) + H2O => 2 H+ + phosphatidylglycerol (1-16:0, 2-16:1) + phosphate  (mitochondrial membrane)
   Genes: Q9Y7U3
   Evidence: PMID 22345606
   Note: model.S(1588,1234) curated (PR #222)

18. PG phospholipase C (1-16:0, 2-16:1), mitochondrial membrane, EC 3.1.4.-
   H2O + phosphatidylglycerol (1-16:0, 2-16:1) => 2 H+ + glycerol 3-phosphate + diglyceride (1-16:0, 2-16:1)  (mitochondrial membrane)
   Genes: O14169
   Evidence: PMID 22345606
   Note: model.S(1588,1772) curated (PR #222)

19. phosphatidylglycerolphosphate synthase (1-16:1, 2-16:1), mitochondrial membrane, EC 2.7.8.5
   CDP-diacylglycerol (1-16:1, 2-16:1) + glycerol 3-phosphate => CMP + 3-(3-sn-phosphatidyl)-sn-glycerol 1-phosphate (1-16:1, 2-16:1)  (mitochondrial membrane)
   Genes: Q9HDW1
   Evidence: PMID 22345606
   Note: model.S(1588,1229) curated (PR #222)

20. PGP phosphatase (1-16:1, 2-16:1), mitochondrial membrane, EC 3.1.3.27
   3-(3-sn-phosphatidyl)-sn-glycerol 1-phosphate (1-16:1, 2-16:1) + H2O => 2 H+ + phosphate + phosphatidylglycerol (1-16:1, 2-16:1)  (mitochondrial membrane)
   Genes: Q9Y7U3
   Evidence: PMID 22345606
   Note: model.S(1588,1235) curated (PR #222)

21. PG phospholipase C (1-16:1, 2-16:1), mitochondrial membrane, EC 3.1.4.-
   H2O + phosphatidylglycerol (1-16:1, 2-16:1) => 2 H+ + glycerol 3-phosphate + diglyceride (1-16:1, 2-16:1)  (mitochondrial membrane)
   Genes: O14169
   Evidence: PMID 22345606
   Note: model.S(1588,1773) curated (PR #222)

22. phosphatidylglycerolphosphate synthase (1-18:0, 2-16:1), mitochondrial membrane, EC 2.7.8.5
   CDP-diacylglycerol (1-18:0, 2-16:1) + glycerol 3-phosphate => CMP + 3-(3-sn-phosphatidyl)-sn-glycerol 1-phosphate (1-18:0, 2-16:1)  (mitochondrial membrane)
   Genes: Q9HDW1
   Evidence: PMID 22345606
   Note: model.S(1588,1230) curated (PR #222)

23. PGP phosphatase (1-18:0, 2-16:1), mitochondrial membrane, EC 3.1.3.27
   3-(3-sn-phosphatidyl)-sn-glycerol 1-phosphate (1-18:0, 2-16:1) + H2O => 2 H+ + phosphate + phosphatidylglycerol (1-18:0, 2-16:1)  (mitochondrial membrane)
   Genes: Q9Y7U3
   Evidence: PMID 22345606
   Note: model.S(1588,1236) curated (PR #222)

24. PG phospholipase C (1-18:0, 2-16:1), mitochondrial membrane, EC 3.1.4.-
   H2O + phosphatidylglycerol (1-18:0, 2-16:1) => 2 H+ + glycerol 3-phosphate + diglyceride (1-18:0, 2-16:1)  (mitochondrial membrane)
   Genes: O14169
   Evidence: PMID 22345606
   Note: model.S(1588,1774) curated (PR #222)

25. phosphatidylglycerolphosphate synthase (1-18:1, 2-16:1), mitochondrial membrane, EC 2.7.8.5
   CDP-diacylglycerol (1-18:1, 2-16:1) + glycerol 3-phosphate => CMP + 3-(3-sn-phosphatidyl)-sn-glycerol 1-phosphate (1-18:1, 2-16:1)  (mitochondrial membrane)
   Genes: Q9HDW1
   Evidence: PMID 22345606
   Note: model.S(1588,1231) curated (PR #222)

26. PGP phosphatase (1-18:1, 2-16:1), mitochondrial membrane, EC 3.1.3.27
   3-(3-sn-phosphatidyl)-sn-glycerol 1-phosphate (1-18:1, 2-16:1) + H2O => 2 H+ + phosphate + phosphatidylglycerol (1-18:1, 2-16:1)  (mitochondrial membrane)
   Genes: Q9Y7U3
   Evidence: PMID 22345606
   Note: model.S(1588,1237) curated (PR #222)

27. PG phospholipase C (1-18:1, 2-16:1), mitochondrial membrane, EC 3.1.4.-
   H2O + phosphatidylglycerol (1-18:1, 2-16:1) => 2 H+ + glycerol 3-phosphate + diglyceride (1-18:1, 2-16:1)  (mitochondrial membrane)
   Genes: O14169
   Evidence: PMID 22345606
   Note: model.S(1588,1775) curated (PR #222)

28. phosphatidylglycerolphosphate synthase (1-16:0, 2-18:1), mitochondrial membrane, EC 2.7.8.5
   CDP-diacylglycerol (1-16:0, 2-18:1) + glycerol 3-phosphate => CMP + 3-(3-sn-phosphatidyl)-sn-glycerol 1-phosphate (1-16:0, 2-18:1)  (mitochondrial membrane)
   Genes: Q9HDW1
   Evidence: PMID 22345606
   Note: model.S(1588,1232) curated (PR #222)

29. PGP phosphatase (1-16:0, 2-18:1), mitochondrial membrane, EC 3.1.3.27
   3-(3-sn-phosphatidyl)-sn-glycerol 1-phosphate (1-16:0, 2-18:1) + H2O => 2 H+ + phosphate + phosphatidylglycerol (1-16:0, 2-18:1)  (mitochondrial membrane)
   Genes: Q9Y7U3
   Evidence: PMID 22345606
   Note: model.S(1588,1238) curated (PR #222)

30. PG phospholipase C (1-16:0, 2-18:1), mitochondrial membrane, EC 3.1.4.-
   H2O + phosphatidylglycerol (1-16:0, 2-18:1) => 2 H+ + glycerol 3-phosphate + diglyceride (1-16:0, 2-18:1)  (mitochondrial membrane)
   Genes: O14169
   Evidence: PMID 22345606
   Note: model.S(1588,1776) curated (PR #222)

31. phosphatidylglycerolphosphate synthase (1-16:1, 2-18:1), mitochondrial membrane, EC 2.7.8.5
   CDP-diacylglycerol (1-16:1, 2-18:1) + glycerol 3-phosphate => CMP + 3-(3-sn-phosphatidyl)-sn-glycerol 1-phosphate (1-16:1, 2-18:1)  (mitochondrial membrane)
   Genes: Q9HDW1
   Evidence: PMID 22345606
   Note: model.S(1588,1233) curated (PR #222)

32. PGP phosphatase (1-16:1, 2-18:1), mitochondrial membrane, EC 3.1.3.27
   3-(3-sn-phosphatidyl)-sn-glycerol 1-phosphate (1-16:1, 2-18:1) + H2O => 2 H+ + phosphate + phosphatidylglycerol (1-16:1, 2-18:1)  (mitochondrial membrane)
   Genes: Q9Y7U3
   Evidence: PMID 22345606
   Note: model.S(1588,1239) curated (PR #222)

33. PG phospholipase C (1-16:1, 2-18:1), mitochondrial membrane, EC 3.1.4.-
   H2O + phosphatidylglycerol (1-16:1, 2-18:1) => 2 H+ + glycerol 3-phosphate + diglyceride (1-16:1, 2-18:1)  (mitochondrial membrane)
   Genes: O14169
   Evidence: PMID 22345606
   Note: model.S(1588,1777) curated (PR #222)

34. CDP-diacylglycerol synthase (1-16:1, 2-16:1), mitochondrial membrane, EC 2.7.7.41
   CTP + H+ + phosphatidate (1-16:1, 2-16:1) <=> diphosphate + CDP-diacylglycerol (1-16:1, 2-16:1)  (mitochondrial membrane)
   Genes: Q9P381
   Evidence: PMID 22345606

35. CDP-diacylglycerol synthase (1-18:0, 2-16:1), mitochondrial membrane, EC 2.7.7.41
   CTP + H+ + phosphatidate (1-18:0, 2-16:1) <=> diphosphate + CDP-diacylglycerol (1-18:0, 2-16:1)  (mitochondrial membrane)
   Genes: Q9P381
   Evidence: PMID 22345606

36. CDP-diacylglycerol synthase (1-18:1, 2-16:1), mitochondrial membrane, EC 2.7.7.41
   CTP + H+ + phosphatidate (1-18:1, 2-16:1) <=> diphosphate + CDP-diacylglycerol (1-18:1, 2-16:1)  (mitochondrial membrane)
   Genes: Q9P381
   Evidence: PMID 22345606

37. CDP-diacylglycerol synthase (1-16:0, 2-18:1), mitochondrial membrane, EC 2.7.7.41
   CTP + H+ + phosphatidate (1-16:0, 2-18:1) <=> diphosphate + CDP-diacylglycerol (1-16:0, 2-18:1)  (mitochondrial membrane)
   Genes: Q9P381
   Evidence: PMID 22345606

38. CDP-diacylglycerol synthase (1-16:1, 2-18:1), mitochondrial membrane, EC 2.7.7.41
   CTP + H+ + phosphatidate (1-16:1, 2-18:1) <=> diphosphate + CDP-diacylglycerol (1-16:1, 2-18:1)  (mitochondrial membrane)
   Genes: Q9P381
   Evidence: PMID 22345606

39. lysoPI acyltransferase (1-18:0, 2-16:1), ER membrane, EC 2.3.-.-
   stearoyl-CoA + sn-2-acyl-1-lysophosphatidylinositol (16:1) <=> CoA + 1-phosphatidyl-1D-myo-inositol (1-18:0, 2-16:1)  (erm)
   Genes: O94361
   Evidence: PMID 22345606

40. lysoPI acyltransferase (1-18:0, 2-18:1), ER membrane, EC 2.3.-.-
   stearoyl-CoA + sn-2-acyl-1-lysophosphatidylinositol (18:1) <=> CoA + 1-phosphatidyl-1D-myo-inositol (1-18:0, 2-18:1)  (erm)
   Genes: O94361
   Evidence: PMID 22345606

41. PS decarboxylase (1-16:0, 2-16:1), mitochondrial membrane, EC 4.1.1.65
   phosphatidyl-L-serine (1-16:0, 2-16:1) => CO2 + phosphatidylethanolamine (1-16:0, 2-16:1)  (mitochondrial membrane)
   Genes: Q9UTB5 or O14333
   Evidence: PMID 22345606
   Note: model.S(1588,1156) curated (PR #222)

42. PS decarboxylase (1-16:1, 2-16:1), mitochondrial membrane, EC 4.1.1.65
   phosphatidyl-L-serine (1-16:1, 2-16:1) => CO2 + phosphatidylethanolamine (1-16:1, 2-16:1)  (mitochondrial membrane)
   Genes: Q9UTB5 or O14333
   Evidence: PMID 22345606
   Note: model.S(1588,1157) curated (PR #222)

43. PS decarboxylase (1-18:0, 2-16:1), mitochondrial membrane, EC 4.1.1.65
   phosphatidyl-L-serine (1-18:0, 2-16:1) => CO2 + phosphatidylethanolamine (1-18:0, 2-16:1)  (mitochondrial membrane)
   Genes: Q9UTB5 or O14333
   Evidence: PMID 22345606
   Note: model.S(1588,1158) curated (PR #222)

44. PS decarboxylase (1-18:1, 2-16:1), mitochondrial membrane, EC 4.1.1.65
   phosphatidyl-L-serine (1-18:1, 2-16:1) => CO2 + phosphatidylethanolamine (1-18:1, 2-16:1)  (mitochondrial membrane)
   Genes: Q9UTB5 or O14333
   Evidence: PMID 22345606
   Note: model.S(1588,1159) curated (PR #222)

45. PS decarboxylase (1-16:0, 2-18:1), mitochondrial membrane, EC 4.1.1.65
   phosphatidyl-L-serine (1-16:0, 2-18:1) => CO2 + phosphatidylethanolamine (1-16:0, 2-18:1)  (mitochondrial membrane)
   Genes: Q9UTB5 or O14333
   Evidence: PMID 22345606
   Note: model.S(1588,1160) curated (PR #222)

46. PS decarboxylase (1-16:1, 2-18:1), mitochondrial membrane, EC 4.1.1.65
   phosphatidyl-L-serine (1-16:1, 2-18:1) => CO2 + phosphatidylethanolamine (1-16:1, 2-18:1)  (mitochondrial membrane)
   Genes: Q9UTB5 or O14333
   Evidence: PMID 22345606
   Note: model.S(1588,1161) curated (PR #222)

47. PS decarboxylase (1-18:0, 2-18:1), mitochondrial membrane, EC 4.1.1.65
   phosphatidyl-L-serine (1-18:0, 2-18:1) => CO2 + phosphatidylethanolamine (1-18:0, 2-18:1)  (mitochondrial membrane)
   Genes: Q9UTB5 or O14333
   Evidence: PMID 22345606
   Note: model.S(1588,1162) curated (PR #222)

48. PS decarboxylase (1-18:1, 2-18:1), mitochondrial membrane, EC 4.1.1.65
   phosphatidyl-L-serine (1-18:1, 2-18:1) => CO2 + phosphatidylethanolamine (1-18:1, 2-18:1)  (mitochondrial membrane)
   Genes: Q9UTB5 or O14333
   Evidence: PMID 22345606
   Note: model.S(1588,1163) curated (PR #222)

49. PS decarboxylase (1-16:0, 2-16:1), Golgi membrane, EC 4.1.1.65
   phosphatidyl-L-serine (1-16:0, 2-16:1) => CO2 + phosphatidylethanolamine (1-16:0, 2-16:1)  (gm)
   Genes: O14111
   Evidence: PMID 22345606
   Note: model.S(1640,1164) curated (PR #222)

50. PS decarboxylase (1-16:1, 2-16:1), Golgi membrane, EC 4.1.1.65
   phosphatidyl-L-serine (1-16:1, 2-16:1) => CO2 + phosphatidylethanolamine (1-16:1, 2-16:1)  (gm)
   Genes: O14111
   Evidence: PMID 22345606
   Note: model.S(1640,1165) curated (PR #222)

51. PS decarboxylase (1-18:0, 2-16:1), Golgi membrane, EC 4.1.1.65
   phosphatidyl-L-serine (1-18:0, 2-16:1) => CO2 + phosphatidylethanolamine (1-18:0, 2-16:1)  (gm)
   Genes: O14111
   Evidence: PMID 22345606
   Note: model.S(1640,1166) curated (PR #222)

52. PS decarboxylase (1-18:1, 2-16:1), Golgi membrane, EC 4.1.1.65
   phosphatidyl-L-serine (1-18:1, 2-16:1) => CO2 + phosphatidylethanolamine (1-18:1, 2-16:1)  (gm)
   Genes: O14111
   Evidence: PMID 22345606
   Note: model.S(1640,1167) curated (PR #222)

53. PS decarboxylase (1-16:0, 2-18:1), Golgi membrane, EC 4.1.1.65
   phosphatidyl-L-serine (1-16:0, 2-18:1) => CO2 + phosphatidylethanolamine (1-16:0, 2-18:1)  (gm)
   Genes: O14111
   Evidence: PMID 22345606
   Note: model.S(1640,1168) curated (PR #222)

54. PS decarboxylase (1-16:1, 2-18:1), Golgi membrane, EC 4.1.1.65
   phosphatidyl-L-serine (1-16:1, 2-18:1) => CO2 + phosphatidylethanolamine (1-16:1, 2-18:1)  (gm)
   Genes: O14111
   Evidence: PMID 22345606
   Note: model.S(1640,1169) curated (PR #222)

55. PS decarboxylase (1-18:0, 2-18:1), Golgi membrane, EC 4.1.1.65
   phosphatidyl-L-serine (1-18:0, 2-18:1) => CO2 + phosphatidylethanolamine (1-18:0, 2-18:1)  (gm)
   Genes: O14111
   Evidence: PMID 22345606
   Note: model.S(1640,1170) curated (PR #222)

56. PS decarboxylase (1-18:1, 2-18:1), Golgi membrane, EC 4.1.1.65
   phosphatidyl-L-serine (1-18:1, 2-18:1) => CO2 + phosphatidylethanolamine (1-18:1, 2-18:1)  (gm)
   Genes: O14111
   Evidence: PMID 22345606
   Note: model.S(1640,1171) curated (PR #222)

57. PS decarboxylase (1-16:0, 2-16:1), vacuolar membrane, EC 4.1.1.65
   phosphatidyl-L-serine (1-16:0, 2-16:1) => CO2 + phosphatidylethanolamine (1-16:0, 2-16:1)  (vm)
   Genes: O14111
   Evidence: PMID 22345606
   Note: model.S(1658,1172) curated (PR #222)

58. PS decarboxylase (1-16:1, 2-16:1), vacuolar membrane, EC 4.1.1.65
   phosphatidyl-L-serine (1-16:1, 2-16:1) => CO2 + phosphatidylethanolamine (1-16:1, 2-16:1)  (vm)
   Genes: O14111
   Evidence: PMID 22345606
   Note: model.S(1658,1173) curated (PR #222)

59. PS decarboxylase (1-18:0, 2-16:1), vacuolar membrane, EC 4.1.1.65
   phosphatidyl-L-serine (1-18:0, 2-16:1) => CO2 + phosphatidylethanolamine (1-18:0, 2-16:1)  (vm)
   Genes: O14111
   Evidence: PMID 22345606
   Note: model.S(1658,1174) curated (PR #222)

60. PS decarboxylase (1-18:1, 2-16:1), vacuolar membrane, EC 4.1.1.65
   phosphatidyl-L-serine (1-18:1, 2-16:1) => CO2 + phosphatidylethanolamine (1-18:1, 2-16:1)  (vm)
   Genes: O14111
   Evidence: PMID 22345606
   Note: model.S(1658,1175) curated (PR #222)

61. PS decarboxylase (1-16:0, 2-18:1), vacuolar membrane, EC 4.1.1.65
   phosphatidyl-L-serine (1-16:0, 2-18:1) => CO2 + phosphatidylethanolamine (1-16:0, 2-18:1)  (vm)
   Genes: O14111
   Evidence: PMID 22345606
   Note: model.S(1658,1176) curated (PR #222)

62. PS decarboxylase (1-16:1, 2-18:1), vacuolar membrane, EC 4.1.1.65
   phosphatidyl-L-serine (1-16:1, 2-18:1) => CO2 + phosphatidylethanolamine (1-16:1, 2-18:1)  (vm)
   Genes: O14111
   Evidence: PMID 22345606
   Note: model.S(1658,1177) curated (PR #222)

63. PS decarboxylase (1-18:0, 2-18:1), vacuolar membrane, EC 4.1.1.65
   phosphatidyl-L-serine (1-18:0, 2-18:1) => CO2 + phosphatidylethanolamine (1-18:0, 2-18:1)  (vm)
   Genes: O14111
   Evidence: PMID 22345606
   Note: model.S(1658,1178) curated (PR #222)

64. PS decarboxylase (1-18:1, 2-18:1), vacuolar membrane, EC 4.1.1.65
   phosphatidyl-L-serine (1-18:1, 2-18:1) => CO2 + phosphatidylethanolamine (1-18:1, 2-18:1)  (vm)
   Genes: O14111
   Evidence: PMID 22345606
   Note: model.S(1658,1179) curated (PR #222)

65. DAG kinase (1-16:0, 2-16:1), ER membrane, EC 2.7.1.174
   H+ + diglyceride (1-16:0, 2-16:1) + CTP => phosphatidate (1-16:0, 2-16:1) + CDP  (erm)
   Genes: P87170
   Evidence: PMID 22345606
   Note: model.S(1281,1204) curated (PR #222)

66. CDP-diacylglycerol synthase (1-16:0, 2-16:1), ER membrane, EC 2.7.7.41
   H+ + phosphatidate (1-16:0, 2-16:1) + CTP <=> diphosphate + CDP-diacylglycerol (1-16:0, 2-16:1)  (erm)
   Genes: Q9P381
   Evidence: PMID 22345606

67. PS synthase (1-16:0, 2-16:1), ER membrane, EC 2.7.8.8
   CDP-diacylglycerol (1-16:0, 2-16:1) + L-serine => 2 H+ + CMP + phosphatidyl-L-serine (1-16:0, 2-16:1)  (erm)
   Genes: O94584
   Evidence: PMID 22345606
   Note: model.S(1281,1138) curated (PR #222)

68. DAG kinase (1-16:1, 2-16:1), ER membrane, EC 2.7.1.174
   H+ + diglyceride (1-16:1, 2-16:1) + CTP => phosphatidate (1-16:1, 2-16:1) + CDP  (erm)
   Genes: P87170
   Evidence: PMID 22345606
   Note: model.S(1281,1205) curated (PR #222)

69. CDP-diacylglycerol synthase (1-16:1, 2-16:1), ER membrane, EC 2.7.7.41
   H+ + phosphatidate (1-16:1, 2-16:1) + CTP <=> diphosphate + CDP-diacylglycerol (1-16:1, 2-16:1)  (erm)
   Genes: Q9P381
   Evidence: PMID 22345606

70. PS synthase (1-16:1, 2-16:1), ER membrane, EC 2.7.8.8
   CDP-diacylglycerol (1-16:1, 2-16:1) + L-serine => 2 H+ + CMP + phosphatidyl-L-serine (1-16:1, 2-16:1)  (erm)
   Genes: O94584
   Evidence: PMID 22345606
   Note: model.S(1281,1139) curated (PR #222)

71. DAG kinase (1-18:0, 2-16:1), ER membrane, EC 2.7.1.174
   H+ + diglyceride (1-18:0, 2-16:1) + CTP => phosphatidate (1-18:0, 2-16:1) + CDP  (erm)
   Genes: P87170
   Evidence: PMID 22345606
   Note: model.S(1281,1206) curated (PR #222)

72. CDP-diacylglycerol synthase (1-18:0, 2-16:1), ER membrane, EC 2.7.7.41
   H+ + phosphatidate (1-18:0, 2-16:1) + CTP <=> diphosphate + CDP-diacylglycerol (1-18:0, 2-16:1)  (erm)
   Genes: Q9P381
   Evidence: PMID 22345606

73. PS synthase (1-18:0, 2-16:1), ER membrane, EC 2.7.8.8
   CDP-diacylglycerol (1-18:0, 2-16:1) + L-serine => 2 H+ + CMP + phosphatidyl-L-serine (1-18:0, 2-16:1)  (erm)
   Genes: O94584
   Evidence: PMID 22345606
   Note: model.S(1281,1140) curated (PR #222)

74. DAG kinase (1-18:1, 2-16:1), ER membrane, EC 2.7.1.174
   H+ + diglyceride (1-18:1, 2-16:1) + CTP => phosphatidate (1-18:1, 2-16:1) + CDP  (erm)
   Genes: P87170
   Evidence: PMID 22345606
   Note: model.S(1281,1207) curated (PR #222)

75. CDP-diacylglycerol synthase (1-18:1, 2-16:1), ER membrane, EC 2.7.7.41
   H+ + phosphatidate (1-18:1, 2-16:1) + CTP <=> diphosphate + CDP-diacylglycerol (1-18:1, 2-16:1)  (erm)
   Genes: Q9P381
   Evidence: PMID 22345606

76. PS synthase (1-18:1, 2-16:1), ER membrane, EC 2.7.8.8
   CDP-diacylglycerol (1-18:1, 2-16:1) + L-serine => 2 H+ + CMP + phosphatidyl-L-serine (1-18:1, 2-16:1)  (erm)
   Genes: O94584
   Evidence: PMID 22345606
   Note: model.S(1281,1141) curated (PR #222)

77. DAG kinase (1-16:0, 2-18:1), ER membrane, EC 2.7.1.174
   H+ + diglyceride (1-16:0, 2-18:1) + CTP => phosphatidate (1-16:0, 2-18:1) + CDP  (erm)
   Genes: P87170
   Evidence: PMID 22345606
   Note: model.S(1281,1208) curated (PR #222)

78. CDP-diacylglycerol synthase (1-16:0, 2-18:1), ER membrane, EC 2.7.7.41
   H+ + phosphatidate (1-16:0, 2-18:1) + CTP <=> diphosphate + CDP-diacylglycerol (1-16:0, 2-18:1)  (erm)
   Genes: Q9P381
   Evidence: PMID 22345606

79. PS synthase (1-16:0, 2-18:1), ER membrane, EC 2.7.8.8
   CDP-diacylglycerol (1-16:0, 2-18:1) + L-serine => 2 H+ + CMP + phosphatidyl-L-serine (1-16:0, 2-18:1)  (erm)
   Genes: O94584
   Evidence: PMID 22345606
   Note: model.S(1281,1142) curated (PR #222)

80. DAG kinase (1-16:1, 2-18:1), ER membrane, EC 2.7.1.174
   H+ + diglyceride (1-16:1, 2-18:1) + CTP => phosphatidate (1-16:1, 2-18:1) + CDP  (erm)
   Genes: P87170
   Evidence: PMID 22345606
   Note: model.S(1281,1209) curated (PR #222)

81. CDP-diacylglycerol synthase (1-16:1, 2-18:1), ER membrane, EC 2.7.7.41
   H+ + phosphatidate (1-16:1, 2-18:1) + CTP <=> diphosphate + CDP-diacylglycerol (1-16:1, 2-18:1)  (erm)
   Genes: Q9P381
   Evidence: PMID 22345606

82. PS synthase (1-16:1, 2-18:1), ER membrane, EC 2.7.8.8
   CDP-diacylglycerol (1-16:1, 2-18:1) + L-serine => 2 H+ + CMP + phosphatidyl-L-serine (1-16:1, 2-18:1)  (erm)
   Genes: O94584
   Evidence: PMID 22345606
   Note: model.S(1281,1143) curated (PR #222)

83. DAG kinase (1-18:0, 2-18:1), ER membrane, EC 2.7.1.174
   H+ + diglyceride (1-18:0, 2-18:1) + CTP => phosphatidate (1-18:0, 2-18:1) + CDP  (erm)
   Genes: P87170
   Evidence: PMID 22345606
   Note: model.S(1281,1210) curated (PR #222)

84. CDP-diacylglycerol synthase (1-18:0, 2-18:1), ER membrane, EC 2.7.7.41
   H+ + phosphatidate (1-18:0, 2-18:1) + CTP <=> diphosphate + CDP-diacylglycerol (1-18:0, 2-18:1)  (erm)
   Genes: Q9P381
   Evidence: PMID 22345606

85. PS synthase (1-18:0, 2-18:1), ER membrane, EC 2.7.8.8
   CDP-diacylglycerol (1-18:0, 2-18:1) + L-serine => 2 H+ + CMP + phosphatidyl-L-serine (1-18:0, 2-18:1)  (erm)
   Genes: O94584
   Evidence: PMID 22345606
   Note: model.S(1281,1144) curated (PR #222)

86. DAG kinase (1-18:1, 2-18:1), ER membrane, EC 2.7.1.174
   H+ + diglyceride (1-18:1, 2-18:1) + CTP => phosphatidate (1-18:1, 2-18:1) + CDP  (erm)
   Genes: P87170
   Evidence: PMID 22345606
   Note: model.S(1281,1211) curated (PR #222)

87. CDP-diacylglycerol synthase (1-18:1, 2-18:1), ER membrane, EC 2.7.7.41
   H+ + phosphatidate (1-18:1, 2-18:1) + CTP <=> diphosphate + CDP-diacylglycerol (1-18:1, 2-18:1)  (erm)
   Genes: Q9P381
   Evidence: PMID 22345606

88. PS synthase (1-18:1, 2-18:1), ER membrane, EC 2.7.8.8
   CDP-diacylglycerol (1-18:1, 2-18:1) + L-serine => 2 H+ + CMP + phosphatidyl-L-serine (1-18:1, 2-18:1)  (erm)
   Genes: O94584
   Evidence: PMID 22345606
   Note: model.S(1281,1145) curated (PR #222)

89. ethanolaminephosphotransferase (1-16:0, 2-16:1), ER membrane, EC 2.7.8.1, 2.7.8.2
   diglyceride (1-16:0, 2-16:1) + CDP-ethanolamine => H+ + CMP + phosphatidylethanolamine (1-16:0, 2-16:1)  (erm)
   Genes: O13901
   Evidence: PMID 22345606

90. PE methyltransferase (1-16:0, 2-16:1), ER membrane, EC 2.1.1.17, 2.1.1.71
   phosphatidylethanolamine (1-16:0, 2-16:1) + S-adenosyl-L-methionine => H+ + S-adenosyl-L-homocysteine + phosphatidyl-N-methylethanolamine (1-16:0, 2-16:1)  (erm)
   Genes: O74787 or O74827
   Evidence: PMID 22345606

91. phosphatidyl-N-methylethanolamine methyltransferase (1-16:0, 2-16:1), ER membrane, EC 2.1.1.17, 2.1.1.71
   S-adenosyl-L-methionine + phosphatidyl-N-methylethanolamine (1-16:0, 2-16:1) => H+ + S-adenosyl-L-homocysteine + phosphatidyl-N,N-dimethylethanolamine (1-16:0, 2-16:1)  (erm)
   Genes: O74827
   Evidence: PMID 22345606

92. phosphatidyl-N,N-dimethylethanolamine methyltransferase (1-16:0, 2-16:1), ER membrane, EC 2.1.1.17, 2.1.1.71
   S-adenosyl-L-methionine + phosphatidyl-N,N-dimethylethanolamine (1-16:0, 2-16:1) => H+ + S-adenosyl-L-homocysteine + phosphatidylcholine (1-16:0, 2-16:1)  (erm)
   Genes: O74827
   Evidence: PMID 22345606

93. PC phospholipase B (1-16:0, 2-16:1), ER membrane, EC 3.1.1.5
   H2O + phosphatidylcholine (1-16:0, 2-16:1) => H+ + palmitoleate + 1-acylglycerophosphocholine (16:0)  (erm)
   Genes: Q9USJ4
   Evidence: PMID 22345606

94. LPC phospholipase B (16:0), ER membrane, EC 3.1.1.5
   H2O + 1-acylglycerophosphocholine (16:0) => H+ + palmitate + sn-glycero-3-phosphocholine  (erm)
   Genes: Q9USJ4
   Evidence: PMID 22345606

95. ethanolaminephosphotransferase (1-16:1, 2-16:1), ER membrane, EC 2.7.8.1, 2.7.8.2
   diglyceride (1-16:1, 2-16:1) + CDP-ethanolamine => H+ + CMP + phosphatidylethanolamine (1-16:1, 2-16:1)  (erm)
   Genes: O13901
   Evidence: PMID 22345606

96. PE methyltransferase (1-16:1, 2-16:1), ER membrane, EC 2.1.1.17, 2.1.1.71
   S-adenosyl-L-methionine + phosphatidylethanolamine (1-16:1, 2-16:1) => H+ + S-adenosyl-L-homocysteine + phosphatidyl-N-methylethanolamine (1-16:1, 2-16:1)  (erm)
   Genes: O74787 or O74827
   Evidence: PMID 22345606

97. phosphatidyl-N-methylethanolamine methyltransferase (1-16:1, 2-16:1), ER membrane, EC 2.1.1.17, 2.1.1.71
   S-adenosyl-L-methionine + phosphatidyl-N-methylethanolamine (1-16:1, 2-16:1) => H+ + S-adenosyl-L-homocysteine + phosphatidyl-N,N-dimethylethanolamine (1-16:1, 2-16:1)  (erm)
   Genes: O74827
   Evidence: PMID 22345606

98. phosphatidyl-N,N-dimethylethanolamine methyltransferase (1-16:1, 2-16:1), ER membrane, EC 2.1.1.17, 2.1.1.71
   S-adenosyl-L-methionine + phosphatidyl-N,N-dimethylethanolamine (1-16:1, 2-16:1) => H+ + S-adenosyl-L-homocysteine + phosphatidylcholine (1-16:1, 2-16:1)  (erm)
   Genes: O74827
   Evidence: PMID 22345606

99. PC phospholipase B (1-16:1, 2-16:1), ER membrane, EC 3.1.1.5
   H2O + phosphatidylcholine (1-16:1, 2-16:1) => H+ + palmitoleate + 1-acylglycerophosphocholine (16:1)  (erm)
   Genes: Q9USJ4
   Evidence: PMID 22345606

100. LPC phospholipase B (16:1), ER membrane, EC 3.1.1.5
   H2O + 1-acylglycerophosphocholine (16:1) => H+ + palmitoleate + sn-glycero-3-phosphocholine  (erm)
   Genes: Q9USJ4
   Evidence: PMID 22345606

101. ethanolaminephosphotransferase (1-18:0, 2-16:1), ER membrane, EC 2.7.8.1, 2.7.8.2
   diglyceride (1-18:0, 2-16:1) + CDP-ethanolamine => H+ + CMP + phosphatidylethanolamine (1-18:0, 2-16:1)  (erm)
   Genes: O13901
   Evidence: PMID 22345606

102. PE methyltransferase (1-18:0, 2-16:1), ER membrane, EC 2.1.1.17, 2.1.1.71
   S-adenosyl-L-methionine + phosphatidylethanolamine (1-18:0, 2-16:1) => H+ + S-adenosyl-L-homocysteine + phosphatidyl-N-methylethanolamine (1-18:0, 2-16:1)  (erm)
   Genes: O74787 or O74827
   Evidence: PMID 22345606

103. phosphatidyl-N-methylethanolamine methyltransferase (1-18:0, 2-16:1), ER membrane, EC 2.1.1.17, 2.1.1.71
   S-adenosyl-L-methionine + phosphatidyl-N-methylethanolamine (1-18:0, 2-16:1) => H+ + S-adenosyl-L-homocysteine + phosphatidyl-N,N-dimethylethanolamine (1-18:0, 2-16:1)  (erm)
   Genes: O74827
   Evidence: PMID 22345606

104. phosphatidyl-N,N-dimethylethanolamine methyltransferase (1-18:0, 2-16:1), ER membrane, EC 2.1.1.17, 2.1.1.71
   S-adenosyl-L-methionine + phosphatidyl-N,N-dimethylethanolamine (1-18:0, 2-16:1) => H+ + S-adenosyl-L-homocysteine + phosphatidylcholine (1-18:0, 2-16:1)  (erm)
   Genes: O74827
   Evidence: PMID 22345606

105. PC phospholipase B (1-18:0, 2-16:1), ER membrane, EC 3.1.1.5
   H2O + phosphatidylcholine (1-18:0, 2-16:1) => H+ + palmitoleate + 1-acylglycerophosphocholine (18:0)  (erm)
   Genes: Q9USJ4
   Evidence: PMID 22345606

106. LPC phospholipase B (18:0), ER membrane, EC 3.1.1.5
   H2O + 1-acylglycerophosphocholine (18:0) => H+ + stearate + sn-glycero-3-phosphocholine  (erm)
   Genes: Q9USJ4
   Evidence: PMID 22345606

107. ethanolaminephosphotransferase (1-18:1, 2-16:1), ER membrane, EC 2.7.8.1, 2.7.8.2
   diglyceride (1-18:1, 2-16:1) + CDP-ethanolamine => H+ + CMP + phosphatidylethanolamine (1-18:1, 2-16:1)  (erm)
   Genes: O13901
   Evidence: PMID 22345606

108. PE methyltransferase (1-18:1, 2-16:1), ER membrane, EC 2.1.1.17, 2.1.1.71
   S-adenosyl-L-methionine + phosphatidylethanolamine (1-18:1, 2-16:1) => H+ + S-adenosyl-L-homocysteine + phosphatidyl-N-methylethanolamine (1-18:1, 2-16:1)  (erm)
   Genes: O74787 or O74827
   Evidence: PMID 22345606

109. phosphatidyl-N-methylethanolamine methyltransferase (1-18:1, 2-16:1), ER membrane, EC 2.1.1.17, 2.1.1.71
   S-adenosyl-L-methionine + phosphatidyl-N-methylethanolamine (1-18:1, 2-16:1) => H+ + S-adenosyl-L-homocysteine + phosphatidyl-N,N-dimethylethanolamine (1-18:1, 2-16:1)  (erm)
   Genes: O74827
   Evidence: PMID 22345606

110. phosphatidyl-N,N-dimethylethanolamine methyltransferase (1-18:1, 2-16:1), ER membrane, EC 2.1.1.17, 2.1.1.71
   S-adenosyl-L-methionine + phosphatidyl-N,N-dimethylethanolamine (1-18:1, 2-16:1) => H+ + S-adenosyl-L-homocysteine + phosphatidylcholine (1-18:1, 2-16:1)  (erm)
   Genes: O74827
   Evidence: PMID 22345606

111. PC phospholipase B (1-18:1, 2-16:1), ER membrane, EC 3.1.1.5
   H2O + phosphatidylcholine (1-18:1, 2-16:1) => H+ + palmitoleate + 1-acylglycerophosphocholine (18:1)  (erm)
   Genes: Q9USJ4
   Evidence: PMID 22345606

112. LPC phospholipase B (18:1), ER membrane, EC 3.1.1.5
   H2O + 1-acylglycerophosphocholine (18:1) => H+ + oleate + sn-glycero-3-phosphocholine  (erm)
   Genes: Q9USJ4
   Evidence: PMID 22345606

113. ethanolaminephosphotransferase (1-16:0, 2-18:1), ER membrane, EC 2.7.8.1, 2.7.8.2
   diglyceride (1-16:0, 2-18:1) + CDP-ethanolamine => H+ + CMP + phosphatidylethanolamine (1-16:0, 2-18:1)  (erm)
   Genes: O13901
   Evidence: PMID 22345606

114. PE methyltransferase (1-16:0, 2-18:1), ER membrane, EC 2.1.1.17, 2.1.1.71
   S-adenosyl-L-methionine + phosphatidylethanolamine (1-16:0, 2-18:1) => H+ + S-adenosyl-L-homocysteine + phosphatidyl-N-methylethanolamine (1-16:0, 2-18:1)  (erm)
   Genes: O74787 or O74827
   Evidence: PMID 22345606

115. phosphatidyl-N-methylethanolamine methyltransferase (1-16:0, 2-18:1), ER membrane, EC 2.1.1.17, 2.1.1.71
   S-adenosyl-L-methionine + phosphatidyl-N-methylethanolamine (1-16:0, 2-18:1) => H+ + S-adenosyl-L-homocysteine + phosphatidyl-N,N-dimethylethanolamine (1-16:0, 2-18:1)  (erm)
   Genes: O74827
   Evidence: PMID 22345606

116. phosphatidyl-N,N-dimethylethanolamine methyltransferase (1-16:0, 2-18:1), ER membrane, EC 2.1.1.17, 2.1.1.71
   S-adenosyl-L-methionine + phosphatidyl-N,N-dimethylethanolamine (1-16:0, 2-18:1) => H+ + S-adenosyl-L-homocysteine + phosphatidylcholine (1-16:0, 2-18:1)  (erm)
   Genes: O74827
   Evidence: PMID 22345606

117. PC phospholipase B (1-16:0, 2-18:1), ER membrane, EC 3.1.1.5
   H2O + phosphatidylcholine (1-16:0, 2-18:1) => H+ + oleate + 1-acylglycerophosphocholine (16:0)  (erm)
   Genes: Q9USJ4
   Evidence: PMID 22345606

118. ethanolaminephosphotransferase (1-16:1, 2-18:1), ER membrane, EC 2.7.8.1, 2.7.8.2
   diglyceride (1-16:1, 2-18:1) + CDP-ethanolamine => H+ + CMP + phosphatidylethanolamine (1-16:1, 2-18:1)  (erm)
   Genes: O13901
   Evidence: PMID 22345606

119. PE methyltransferase (1-16:1, 2-18:1), ER membrane, EC 2.1.1.17, 2.1.1.71
   S-adenosyl-L-methionine + phosphatidylethanolamine (1-16:1, 2-18:1) => H+ + S-adenosyl-L-homocysteine + phosphatidyl-N-methylethanolamine (1-16:1, 2-18:1)  (erm)
   Genes: O74787 or O74827
   Evidence: PMID 22345606

120. phosphatidyl-N-methylethanolamine methyltransferase (1-16:1, 2-18:1), ER membrane, EC 2.1.1.17, 2.1.1.71
   S-adenosyl-L-methionine + phosphatidyl-N-methylethanolamine (1-16:1, 2-18:1) => H+ + S-adenosyl-L-homocysteine + phosphatidyl-N,N-dimethylethanolamine (1-16:1, 2-18:1)  (erm)
   Genes: O74827
   Evidence: PMID 22345606

121. phosphatidyl-N,N-dimethylethanolamine methyltransferase (1-16:1, 2-18:1), ER membrane, EC 2.1.1.17, 2.1.1.71
   S-adenosyl-L-methionine + phosphatidyl-N,N-dimethylethanolamine (1-16:1, 2-18:1) => H+ + S-adenosyl-L-homocysteine + phosphatidylcholine (1-16:1, 2-18:1)  (erm)
   Genes: O74827
   Evidence: PMID 22345606

122. PC phospholipase B (1-16:1, 2-18:1), ER membrane, EC 3.1.1.5
   H2O + phosphatidylcholine (1-16:1, 2-18:1) => H+ + oleate + 1-acylglycerophosphocholine (16:1)  (erm)
   Genes: Q9USJ4
   Evidence: PMID 22345606

123. ethanolaminephosphotransferase (1-18:0, 2-18:1), ER membrane, EC 2.7.8.1, 2.7.8.2
   diglyceride (1-18:0, 2-18:1) + CDP-ethanolamine => H+ + CMP + phosphatidylethanolamine (1-18:0, 2-18:1)  (erm)
   Genes: O13901
   Evidence: PMID 22345606

124. PE methyltransferase (1-18:0, 2-18:1), ER membrane, EC 2.1.1.17, 2.1.1.71
   S-adenosyl-L-methionine + phosphatidylethanolamine (1-18:0, 2-18:1) => H+ + S-adenosyl-L-homocysteine + phosphatidyl-N-methylethanolamine (1-18:0, 2-18:1)  (erm)
   Genes: O74787 or O74827
   Evidence: PMID 22345606

125. phosphatidyl-N-methylethanolamine methyltransferase (1-18:0, 2-18:1), ER membrane, EC 2.1.1.17, 2.1.1.71
   S-adenosyl-L-methionine + phosphatidyl-N-methylethanolamine (1-18:0, 2-18:1) => H+ + S-adenosyl-L-homocysteine + phosphatidyl-N,N-dimethylethanolamine (1-18:0, 2-18:1)  (erm)
   Genes: O74827
   Evidence: PMID 22345606

126. phosphatidyl-N,N-dimethylethanolamine methyltransferase (1-18:0, 2-18:1), ER membrane, EC 2.1.1.17, 2.1.1.71
   S-adenosyl-L-methionine + phosphatidyl-N,N-dimethylethanolamine (1-18:0, 2-18:1) => H+ + S-adenosyl-L-homocysteine + phosphatidylcholine (1-18:0, 2-18:1)  (erm)
   Genes: O74827
   Evidence: PMID 22345606